Xylan Metabolism in an organism or community that the file does not name
Subsystem of Btheta_base (Unsaif/metabolic_modelling_advancements), a genome-scale metabolic model of an organism or community that the file does not name. It holds 4 reactions and 3 genes.
The model file names no subsystems; reactions are grouped by the subsystem or pathway that their identifiers have in BiGG, VMH, KEGG or MetaCyc, so a group may be only a fragment of its pathway.

1. Alpha-glucuronidase, de-branching xylan
   H2O + Xylan (4 backbone units, 1 glcur side chain) <=> D-Glucuronate + Xylotetraose  (cytosol)
   Genes: NP_811535.1

2. Exo-xylosidase
   3 H2O + Xylotetraose <=> 4 D-Xylose  (cytosol)
   Genes: NP_812212.1 or NP_813625.1

3. Exo-xylosidase
   2 H2O + Xylotriose <=> 3 D-Xylose  (cytosol)
   Genes: NP_812212.1 or NP_813625.1

4. Exo-xylosidase
   H2O + Xylobiose <=> 2 D-Xylose  (cytosol)
   Genes: NP_812212.1 or NP_813625.1